A KEGG organism pathway
Organism: Rossellomorea sedimentorum (Prokaryotes > Bacteria > Bacilli > Rossellomorea)
The steps and any description are KEGG's general ones. This genome's genes are matched to them by orthology.
Only part of this genome's gene assignments is listed here.

## Reaction sequence 1 (genes listed for only part of it)
Step 1: Acetyl-[acyl-carrier protein] + Malonyl-[acyl-carrier protein] => Acetoacetyl-[acp]. Acetyl-[acyl-carrier protein] + Malonyl-[acyl-carrier protein] <=> Acetoacetyl-[acp] + CO2 + Acyl-carrier protein (R04355, EC 2.3.1.179). Catalysed by 3-oxoacyl-[acyl-carrier-protein] synthase II: fabF (V1502_05830).
Step 2: Acetoacetyl-[acp] => (3R)-3-Hydroxybutanoyl-[acyl-carrier protein]. (3R)-3-Hydroxybutanoyl-[acyl-carrier protein] + NADP+ <=> Acetoacetyl-[acp] + NADPH + H+ (R04533, EC 1.1.1.100). Catalysed by 3-oxoacyl-[acyl-carrier protein] reductase: ymfI (V1502_07630), V1502_20110.
Step 3: (3R)-3-Hydroxybutanoyl-[acyl-carrier protein] => But-2-enoyl-[acyl-carrier protein]. Reaction R04428.
Step 4: But-2-enoyl-[acyl-carrier protein] => Butyryl-[acp]. Butyryl-[acp] + NAD+ <=> But-2-enoyl-[acyl-carrier protein] + NADH + H+ (R04429, EC 1.3.1.9). Catalysed by enoyl-[acyl-carrier protein] reductase I: fabI (V1502_05965). Alternatively: Butyryl-[acp] + NADP+ <=> But-2-enoyl-[acyl-carrier protein] + NADPH + H+ (R04430, EC 1.3.1.10, 1.3.1.104). Catalysed by enoyl-[acyl-carrier protein] reductase I: fabI; enoyl-[acyl-carrier protein] reductase III: fabL (V1502_04390).
Step 5: Butyryl-[acp] + Malonyl-[acyl-carrier protein] => 3-Oxohexanoyl-[acp]. Butyryl-[acp] + Malonyl-[acyl-carrier protein] <=> 3-Oxohexanoyl-[acp] + CO2 + Acyl-carrier protein (R04952, EC 2.3.1.179). Catalysed by 3-oxoacyl-[acyl-carrier-protein] synthase II: fabF.
Step 6: 3-Oxohexanoyl-[acp] => (3R)-3-Hydroxyhexanoyl-[acyl-carrier protein]. (3R)-3-Hydroxyhexanoyl-[acyl-carrier protein] + NADP+ <=> 3-Oxohexanoyl-[acp] + NADPH + H+ (R04953, EC 1.1.1.100). Catalysed by 3-oxoacyl-[acyl-carrier protein] reductase: ymfI, V1502_20110.
Step 7: (3R)-3-Hydroxyhexanoyl-[acyl-carrier protein] => trans-Hex-2-enoyl-[acp]. Reaction R04954.
Step 8: trans-Hex-2-enoyl-[acp] => Hexanoyl-[acp]. Hexanoyl-[acp] + NAD+ <=> trans-Hex-2-enoyl-[acp] + NADH + H+ (R04955, EC 1.3.1.9). Catalysed by enoyl-[acyl-carrier protein] reductase I: fabI. Alternatively: Hexanoyl-[acp] + NADP+ <=> trans-Hex-2-enoyl-[acp] + NADPH + H+ (R04956, EC 1.3.1.10, 1.3.1.104). Catalysed by enoyl-[acyl-carrier protein] reductase I: fabI; enoyl-[acyl-carrier protein] reductase III: fabL.
Step 9: Hexanoyl-[acp] + Malonyl-[acyl-carrier protein] => 3-Oxooctanoyl-[acp]. Hexanoyl-[acp] + Malonyl-[acyl-carrier protein] <=> 3-Oxooctanoyl-[acp] + CO2 + Acyl-carrier protein (R04957, EC 2.3.1.179). Catalysed by 3-oxoacyl-[acyl-carrier-protein] synthase II: fabF.
Step 10: 3-Oxooctanoyl-[acp] => (3R)-3-Hydroxyoctanoyl-[acyl-carrier protein]. (3R)-3-Hydroxyoctanoyl-[acyl-carrier protein] + NADP+ <=> 3-Oxooctanoyl-[acp] + NADPH + H+ (R04536, EC 1.1.1.100). Catalysed by 3-oxoacyl-[acyl-carrier protein] reductase: ymfI, V1502_20110.
Step 11: (3R)-3-Hydroxyoctanoyl-[acyl-carrier protein] => trans-Oct-2-enoyl-[acp]. Reaction R04537.
Step 12: trans-Oct-2-enoyl-[acp] => Octanoyl-[acp]. Octanoyl-[acp] + NAD+ <=> trans-Oct-2-enoyl-[acp] + NADH + H+ (R04958, EC 1.3.1.9). Catalysed by enoyl-[acyl-carrier protein] reductase I: fabI. Alternatively: Octanoyl-[acp] + NADP+ <=> trans-Oct-2-enoyl-[acp] + NADPH + H+ (R04959, EC 1.3.1.10, 1.3.1.104). Catalysed by enoyl-[acyl-carrier protein] reductase I: fabI; enoyl-[acyl-carrier protein] reductase III: fabL.
Step 13: Octanoyl-[acp] + Malonyl-[acyl-carrier protein] => 3-Oxodecanoyl-[acp]. Octanoyl-[acp] + Malonyl-[acyl-carrier protein] <=> 3-Oxodecanoyl-[acp] + CO2 + Acyl-carrier protein (R04960, EC 2.3.1.179). Catalysed by 3-oxoacyl-[acyl-carrier-protein] synthase II: fabF.
Step 14: 3-Oxodecanoyl-[acp] => (3R)-3-Hydroxydecanoyl-[acyl-carrier protein]. (3R)-3-Hydroxydecanoyl-[acyl-carrier protein] + NADP+ <=> 3-Oxodecanoyl-[acp] + NADPH (R04534, EC 1.1.1.100). Catalysed by 3-oxoacyl-[acyl-carrier protein] reductase: ymfI, V1502_20110.
Step 15: (3R)-3-Hydroxydecanoyl-[acyl-carrier protein] => trans-Dec-2-enoyl-[acp]. Reaction R04535.
Step 16: trans-Dec-2-enoyl-[acp] => Decanoyl-[acp]. Decanoyl-[acp] + NAD+ <=> trans-Dec-2-enoyl-[acp] + NADH + H+ (R04961, EC 1.3.1.9). Catalysed by enoyl-[acyl-carrier protein] reductase I: fabI. Alternatively: Decanoyl-[acp] + NADP+ <=> trans-Dec-2-enoyl-[acp] + NADPH + H+ (R04962, EC 1.3.1.10, 1.3.1.104). Catalysed by enoyl-[acyl-carrier protein] reductase I: fabI; enoyl-[acyl-carrier protein] reductase III: fabL.
Step 17: Decanoyl-[acp] + Malonyl-[acyl-carrier protein] => 3-Oxododecanoyl-[acp]. Decanoyl-[acp] + Malonyl-[acyl-carrier protein] <=> 3-Oxododecanoyl-[acp] + CO2 + Acyl-carrier protein (R04963, EC 2.3.1.179). Catalysed by 3-oxoacyl-[acyl-carrier-protein] synthase II: fabF.
Step 18: 3-Oxododecanoyl-[acp] => (3R)-3-Hydroxydodecanoyl-[acyl-carrier protein]. (3R)-3-Hydroxydodecanoyl-[acyl-carrier protein] + NADP+ <=> 3-Oxododecanoyl-[acp] + NADPH + H+ (R04964, EC 1.1.1.100). Catalysed by 3-oxoacyl-[acyl-carrier protein] reductase: ymfI, V1502_20110.
Step 19: (3R)-3-Hydroxydodecanoyl-[acyl-carrier protein] => trans-Dodec-2-enoyl-[acp]. Reaction R04965.
Step 20: trans-Dodec-2-enoyl-[acp] => Dodecanoyl-[acyl-carrier protein]. Dodecanoyl-[acyl-carrier protein] + NAD+ <=> trans-Dodec-2-enoyl-[acp] + NADH + H+ (R04724, EC 1.3.1.9). Catalysed by enoyl-[acyl-carrier protein] reductase I: fabI. Alternatively: Dodecanoyl-[acyl-carrier protein] + NADP+ <=> trans-Dodec-2-enoyl-[acp] + NADPH + H+ (R04725, EC 1.3.1.10, 1.3.1.104). Catalysed by enoyl-[acyl-carrier protein] reductase I: fabI; enoyl-[acyl-carrier protein] reductase III: fabL.
Step 21: Dodecanoyl-[acyl-carrier protein] + Malonyl-[acyl-carrier protein] => 3-Oxotetradecanoyl-[acp]. Dodecanoyl-[acyl-carrier protein] + Malonyl-[acyl-carrier protein] <=> 3-Oxotetradecanoyl-[acp] + CO2 + Acyl-carrier protein (R04726, EC 2.3.1.179). Catalysed by 3-oxoacyl-[acyl-carrier-protein] synthase II: fabF.
Step 22: 3-Oxotetradecanoyl-[acp] => (3R)-3-Hydroxytetradecanoyl-[acyl-carrier protein]. (3R)-3-Hydroxytetradecanoyl-[acyl-carrier protein] + NADP+ <=> 3-Oxotetradecanoyl-[acp] + NADPH + H+ (R04566, EC 1.1.1.100). Catalysed by 3-oxoacyl-[acyl-carrier protein] reductase: ymfI, V1502_20110.
Step 23: (3R)-3-Hydroxytetradecanoyl-[acyl-carrier protein] => trans-Tetradec-2-enoyl-[acp]. Reaction R04568.
Step 24: trans-Tetradec-2-enoyl-[acp] => Tetradecanoyl-[acp]. Tetradecanoyl-[acp] + NAD+ <=> trans-Tetradec-2-enoyl-[acp] + NADH + H+ (R04966, EC 1.3.1.9). Catalysed by enoyl-[acyl-carrier protein] reductase I: fabI. Alternatively: Tetradecanoyl-[acp] + NADP+ <=> trans-Tetradec-2-enoyl-[acp] + NADPH + H+ (R04967, EC 1.3.1.10, 1.3.1.104). Catalysed by enoyl-[acyl-carrier protein] reductase I: fabI; enoyl-[acyl-carrier protein] reductase III: fabL.
Step 25: Tetradecanoyl-[acp] + Malonyl-[acyl-carrier protein] => 3-Oxohexadecanoyl-[acp]. Tetradecanoyl-[acp] + Malonyl-[acyl-carrier protein] <=> 3-Oxohexadecanoyl-[acp] + CO2 + Acyl-carrier protein (R04968, EC 2.3.1.179). Catalysed by 3-oxoacyl-[acyl-carrier-protein] synthase II: fabF.
Step 26: 3-Oxohexadecanoyl-[acp] => (3R)-3-Hydroxypalmitoyl-[acyl-carrier protein]. (3R)-3-Hydroxypalmitoyl-[acyl-carrier protein] + NADP+ <=> 3-Oxohexadecanoyl-[acp] + NADPH + H+ (R04543, EC 1.1.1.100). Catalysed by 3-oxoacyl-[acyl-carrier protein] reductase: ymfI, V1502_20110.
Step 27: (3R)-3-Hydroxypalmitoyl-[acyl-carrier protein] => trans-Hexadec-2-enoyl-[acp]. Reaction R04544.
Step 28: trans-Hexadec-2-enoyl-[acp] => Hexadecanoyl-[acp]. Hexadecanoyl-[acp] + NAD+ <=> trans-Hexadec-2-enoyl-[acp] + NADH + H+ (R04969, EC 1.3.1.9). Catalysed by enoyl-[acyl-carrier protein] reductase I: fabI. Alternatively: Hexadecanoyl-[acp] + NADP+ <=> trans-Hexadec-2-enoyl-[acp] + NADPH + H+ (R04970, EC 1.3.1.10, 1.3.1.104). Catalysed by enoyl-[acyl-carrier protein] reductase I: fabI; enoyl-[acyl-carrier protein] reductase III: fabL.

## Further reactions
  (S)-3-Hydroxyhexadecanoyl-CoA <=> 3-Oxopalmitoyl-CoA. (S)-3-Hydroxyhexadecanoyl-CoA + NAD+ <=> 3-Oxopalmitoyl-CoA + NADH + H+ (R04737, EC 1.1.1.35). Catalysed by 3-hydroxyacyl-CoA dehydrogenase: V1502_17570.
  (S)-3-Hydroxytetradecanoyl-CoA <=> 3-Oxotetradecanoyl-CoA. (S)-3-Hydroxytetradecanoyl-CoA + NAD+ <=> 3-Oxotetradecanoyl-CoA + NADH (R04739, EC 1.1.1.35). Catalysed by 3-hydroxyacyl-CoA dehydrogenase: V1502_17570.
  (S)-3-Hydroxydodecanoyl-CoA <=> 3-Oxododecanoyl-CoA. (S)-3-Hydroxydodecanoyl-CoA + NAD+ <=> 3-Oxododecanoyl-CoA + NADH + H+ (R04741, EC 1.1.1.35). Catalysed by 3-hydroxyacyl-CoA dehydrogenase: V1502_17570.
  (S)-Hydroxydecanoyl-CoA <=> 3-Oxodecanoyl-CoA. (S)-Hydroxydecanoyl-CoA + NAD+ <=> 3-Oxodecanoyl-CoA + NADH + H+ (R04743, EC 1.1.1.35). Catalysed by 3-hydroxyacyl-CoA dehydrogenase: V1502_17570.
  (S)-3-Hydroxyoctanoyl-CoA <=> 3-Oxooctanoyl-CoA. (S)-3-Hydroxyoctanoyl-CoA + NAD+ <=> 3-Oxooctanoyl-CoA + NADH + H+ (R04745, EC 1.1.1.35). Catalysed by 3-hydroxyacyl-CoA dehydrogenase: V1502_17570.
  (S)-Hydroxyhexanoyl-CoA <=> 3-Oxohexanoyl-CoA. (S)-Hydroxyhexanoyl-CoA + NAD+ <=> 3-Oxohexanoyl-CoA + NADH + H+ (R04748, EC 1.1.1.35). Catalysed by 3-hydroxyacyl-CoA dehydrogenase: V1502_17570.
  3-Oxohexanoyl-CoA <=> Butanoyl-CoA + Acetyl-CoA. Acetyl-CoA + Butanoyl-CoA <=> CoA + 3-Oxohexanoyl-CoA (R01177, EC 2.3.1.9). Catalysed by acetyl-CoA C-acetyltransferase: V1502_05580.
  (S)-3-Hydroxybutanoyl-CoA <=> Acetoacetyl-CoA. (S)-3-Hydroxybutanoyl-CoA + NAD+ <=> Acetoacetyl-CoA + NADH + H+ (R01975, EC 1.1.1.35). Catalysed by 3-hydroxyacyl-CoA dehydrogenase: V1502_17570.
  Acetoacetyl-CoA <=> Acetyl-CoA. 2 Acetyl-CoA <=> CoA + Acetoacetyl-CoA (R00238, EC 2.3.1.9). Catalysed by acetyl-CoA C-acetyltransferase: V1502_05580.
  Acetyl-CoA => Malonyl-CoA. ATP + Acetyl-CoA + HCO3- <=> ADP + Orthophosphate + Malonyl-CoA (R00742, EC 6.4.1.2). Catalysed by acetyl-CoA carboxylase carboxyl transferase subunit beta: accD (V1502_15945).
  Hexadecanoyl-[acp] => 3-Oxostearoyl-[acp]. Hexadecanoyl-[acp] + Malonyl-[acyl-carrier protein] <=> 3-Oxostearoyl-[acp] + Acyl-carrier protein + CO2 (R07762, EC 2.3.1.179). Catalysed by 3-oxoacyl-[acyl-carrier-protein] synthase II: fabF.
  3-Oxostearoyl-[acp] => (3R)-3-Hydroxyoctadecanoyl-[acyl-carrier protein]. 3-Oxostearoyl-[acp] + NADPH + H+ <=> (3R)-3-Hydroxyoctadecanoyl-[acyl-carrier protein] + NADP+ (R07763, EC 1.1.1.100). Catalysed by 3-oxoacyl-[acyl-carrier protein] reductase: ymfI, V1502_20110.
  (2E)-Octadecenoyl-[acp] => Octadecanoyl-[acyl-carrier protein]. (2E)-Octadecenoyl-[acp] + NADH + H+ <=> Octadecanoyl-[acyl-carrier protein] + NAD+ (R07765, EC 1.3.1.9). Catalysed by enoyl-[acyl-carrier protein] reductase I: fabI.

Name of this pathway: Fatty acid metabolism - Rossellomorea sedimentorum
KEGG pathway rsj01212
Class: Pathway map

## Modules complete in this genome
  Fatty acid biosynthesis, elongation (M00083)
  beta-Oxidation (M00087)
